One subsystem of 1123523.3 (emmamglass/PATHGENN), a genome-scale metabolic model of Staphylococcus aureus subsp. aureus 11819-97: 13 reactions and 21 genes.
The model file names no subsystems; reactions are grouped by the subsystem or pathway that their identifiers have in BiGG, VMH, KEGG or MetaCyc, so a group may be only a fragment of its pathway.
The model names genes by KEGG entries, such as suz:MS7_0233. These are probably homologs, not this organism's own genes.

1. Protein-N(pai)-phosphohistidine:sugar N(pai)-phosphotransferase, EC 2.7.1.69
   Dulcose + Protein N-pros-phosphohistidine <=> Galactitol 1-phosphate + Protein histidine  (cytosol)
   Genes: suz:MS7_0233 or sau:SA0237 or sau:SA0238

2. Protein-N(pai)-phosphohistidine:sugar N(pai)-phosphotransferase, EC 2.7.1.69
   beta-Lactose + Protein N-pros-phosphohistidine <=> Lactose-6-phosphate + Protein histidine  (cytosol)
   Genes: scv:A4G25_04595 or sac:SACOL2181 or sau:SA1993

3. Lactose 6-phosphate 6-phosphogalactohydrolase, EC 3.2.1.85
   H2O + Lactose-6-phosphate <=> beta-D-Glucose + 6-Phospho-D-galactose  (cytosol)
   Genes: sau:SA1991

4. D-Galactose 6-phosphate ketol-isomerase, EC 5.3.1.26
   6-Phospho-D-galactose <=> D-Tagatose 6-phosphate  (cytosol)
   Genes: suz:MS7_2218 or sam:MW2120

5. CTP:D-Tagatose 6-phosphate 1-phosphotransferase, EC 2.7.1.11
   CTP + D-Tagatose 6-phosphate <=> CDP + D-Tagatose 1,6-biphosphate + H+  (cytosol)
   Genes: sah:SaurJH1_1789

6. ITP:D-Tagatose 6-phosphate 1-phosphotransferase, EC 2.7.1.11
   ITP + D-Tagatose 6-phosphate <=> H+ + IDP + D-Tagatose 1,6-biphosphate  (cytosol)
   Genes: sah:SaurJH1_1789

7. UTP:D-Tagatose 6-phosphate 1-phosphotransferase, EC 2.7.1.11
   UTP + D-Tagatose 6-phosphate <=> UDP + H+ + D-Tagatose 1,6-biphosphate  (cytosol)
   Genes: sah:SaurJH1_1789

8. ATP:D-tagatose-6-phosphate 1-phosphotransferase, EC 2.7.1.11, 2.7.1.144, 2.7.1.56
   ATP + D-Tagatose 6-phosphate <=> ADP + H+ + D-Tagatose 1,6-biphosphate  (cytosol)
   Genes: sah:SaurJH1_1789 or suz:MS7_2216

9. D-Tagatose 1,6-Bisphosphate D-Glyceraldehyde-3-Phosphate-Lyase (Glycerone-Phosphate-Forming), EC 4.1.2.40
   D-Tagatose 1,6-biphosphate <=> Glycerone-phosphate + Glyceraldehyde3-phosphate  (cytosol)
   Genes: sau:SA1994

10. 4-epimerase, EC 5.1.3.2
   UDP-glucose <=> UDP-galactose  (cytosol)
   Genes: sau:SA0123 or baco:OXB_0094 or suz:MS7_0156 or dtm:BJL86_2650 or puv:PUV_23990 or nid:NPIRD3C_0021

11. Sucrose Alpha-Glucohydrolase, EC 3.2.1.10, 3.2.1.20, 3.2.1.26
   Sucrose + H2O <=> D-Fructose + ALPHA-D-GLUCOSE  (cytosol)
   Genes: sam:MW1461 or suz:MS7_2052 or dco:SAMEA4475696_1400

12. Stachyose Fructohydrolase, EC 3.2.1.26
   Stachyose + H2O <=> Manninotriose + D-Fructose  (cytosol)
   Genes: suz:MS7_2052

13. Raffinose Fructohydrolase, EC 3.2.1.26
   Melitose + H2O <=> Melibiose + D-Fructose  (cytosol)
   Genes: suz:MS7_2052

Genes: suz:MS7_0233, sau:SA0237, sau:SA0238, sau:SA0123, baco:OXB_0094, suz:MS7_0156, dtm:BJL86_2650, puv:PUV_23990, nid:NPIRD3C_0021, scv:A4G25_04595, sac:SACOL2181, sau:SA1993, sam:MW1461, suz:MS7_2052, dco:SAMEA4475696_1400, suz:MS7_2218, sam:MW2120, sah:SaurJH1_1789, suz:MS7_2216, sau:SA1994, sau:SA1991

Subsystem: Galactose metabolism